One subsystem of AAA028G02Balanced (celawson87/reverseEcology), a genome-scale metabolic model of an organism or community that the file does not name: 8 reactions and 1 gene.

1. Lauroyl-CoA:acetyl-CoA C-acyltransferase, EC 2.3.1.16
   Acetyl-CoA + Lauroyl-CoA <-> CoA + 3-Oxotetradecanoyl-CoA  (cytoplasm)
   Genes: AAA028G02_AnnotatedGenome.CDS.2031

2. Hexanoyl-CoA:acetyl-CoA C-acyltransferase, EC 2.3.1.16
   Acetyl-CoA + Hexanoyl-CoA <-> CoA + 3-Oxooctanoyl-CoA  (cytoplasm)
   Genes: AAA028G02_AnnotatedGenome.CDS.2031

3. Propanoyl-CoA:acetyl-CoA C-acyltransferase, EC 2.3.1.16
   Acetyl-CoA + Propionyl-CoA <-> CoA + 2-Methylacetoacetyl-CoA  (cytoplasm)
   Genes: AAA028G02_AnnotatedGenome.CDS.2031

4. myristoyl-CoA:acetylCoA C-myristoyltransferase, EC 2.3.1.16, 2.3.1.155
   Acetyl-CoA + Myristoyl-CoA <-> CoA + 3-Oxopalmitoyl-CoA  (cytoplasm)
   Genes: AAA028G02_AnnotatedGenome.CDS.2031

5. Acetyl-CoA:acetyl-CoA C-acetyltransferase, EC 2.3.1.9, 2.3.1.16
   Acetyl-CoA + Butyryl-CoA <-> CoA + 3-Oxohexanoyl-CoA  (cytoplasm)
   Genes: AAA028G02_AnnotatedGenome.CDS.2031

6. Decanoyl-CoA:acetyl-CoA C-acyltransferase, EC 2.3.1.16
   Acetyl-CoA + Decanoyl-CoA <-> CoA + 3-Oxododecanoyl-CoA  (cytoplasm)
   Genes: AAA028G02_AnnotatedGenome.CDS.2031

7. Acetyl-CoA:acetyl-CoA C-acetyltransferase, EC 2.3.1.16, 2.3.1.9
   2 Acetyl-CoA <-> CoA + Acetoacetyl-CoA  (cytoplasm)
   Genes: AAA028G02_AnnotatedGenome.CDS.2031

8. Octanoyl-CoA:acetyl-CoA C-acyltransferase, EC 2.3.1.16
   Acetyl-CoA + Octanoyl-CoA <-> CoA + 3-Oxodecanoyl-CoA  (cytoplasm)
   Genes: AAA028G02_AnnotatedGenome.CDS.2031

Subsystem: Isobutyryl-CoA to Propionyl-CoA Module|Isoleucine degradation|Branched chain amino acid degradation regulons